A KEGG organism pathway
Organism: Arthrobacter sp. ZXY-2 (Prokaryotes > Bacteria > Actinomycetota > Arthrobacter)
The steps and any description are KEGG's general ones. This genome's genes are matched to them by orthology.

## Reaction sequence 1
1) Pantothenate => D-4'-Phosphopantothenate. ATP + Pantothenate <=> ADP + D-4'-Phosphopantothenate (R03018, EC 2.7.1.33). Catalysed by type I pantothenate kinase: coaA (ARZXY2_778).
2) D-4'-Phosphopantothenate => (R)-4'-Phosphopantothenoyl-L-cysteine. CTP + D-4'-Phosphopantothenate + L-Cysteine <=> CMP + Diphosphate + (R)-4'-Phosphopantothenoyl-L-cysteine (R04231, EC 6.3.2.5). Catalysed by phosphopantothenoylcysteine decarboxylase / phosphopantothenate---cysteine ligase: coaBC (ARZXY2_1706).
3) (R)-4'-Phosphopantothenoyl-L-cysteine => Pantetheine 4'-phosphate. (R)-4'-Phosphopantothenoyl-L-cysteine <=> Pantetheine 4'-phosphate + CO2 (R03269, EC 4.1.1.36). Catalysed by phosphopantothenoylcysteine decarboxylase / phosphopantothenate---cysteine ligase: coaBC.
4) Pantetheine 4'-phosphate <=> Dephospho-CoA. ATP + Pantetheine 4'-phosphate <=> Diphosphate + Dephospho-CoA (R03035, EC 2.7.7.3). Catalysed by pantetheine-phosphate adenylyltransferase: kdtB (ARZXY2_1209).
5) Dephospho-CoA => CoA. ATP + Dephospho-CoA <=> ADP + CoA (R00130, EC 2.7.1.24). Catalysed by dephospho-CoA kinase: coaE (ARZXY2_1910).

## Reaction sequence 2 (genes listed for only part of it)
1) L-Valine <=> 3-Methyl-2-oxobutanoic acid. L-Valine + 2-Oxoglutarate <=> 3-Methyl-2-oxobutanoic acid + L-Glutamate (R01214, EC 2.6.1.42). Catalysed by branched-chain amino acid aminotransferase: ilvE (ARZXY2_1183).
2) 3-Methyl-2-oxobutanoic acid => 2-Dehydropantoate. 5,10-Methylenetetrahydrofolate + 3-Methyl-2-oxobutanoic acid + H2O <=> Tetrahydrofolate + 2-Dehydropantoate (R01226, EC 2.1.2.11). Catalysed by 3-methyl-2-oxobutanoate hydroxymethyltransferase: panB (ARZXY2_2253).
3) 2-Dehydropantoate <=> (R)-Pantoate. Reaction R02472. No gene is listed for this step.
4) New starting compound: L-Aspartate => beta-Alanine. L-Aspartate <=> beta-Alanine + CO2 (R00489, EC 4.1.1.11). Catalysed by aspartate 1-decarboxylase: panD (ARZXY2_37).
5) (R)-Pantoate + beta-Alanine => Pantothenate. ATP + (R)-Pantoate + beta-Alanine <=> AMP + Diphosphate + Pantothenate (R02473, EC 6.3.2.1). Catalysed by pantoate--beta-alanine ligase: panC (ARZXY2_3769).

## Further reactions
  CoA + Apo-[acyl-carrier protein] => Acyl-carrier protein + Adenosine 3',5'-bisphosphate. CoA + Apo-[acyl-carrier protein] <=> Adenosine 3',5'-bisphosphate + Acyl-carrier protein (R01625, EC 2.7.8.7). Catalysed by holo-[acyl-carrier protein] synthase: acpS (ARZXY2_780).
  Pyruvate => (S)-2-Acetolactate. (S)-2-Acetolactate + CO2 <=> 2 Pyruvate (R00226, EC 2.2.1.6). Catalysed by acetolactate synthase I/II/III large subunit: ilvI (ARZXY2_1171), ilvI (ARZXY2_1992), ilvI (ARZXY2_2936), ilvI (ARZXY2_3248); acetolactate synthase I/III small subunit: ilvN (ARZXY2_1172).
  (S)-2-Acetolactate => (R)-2,3-Dihydroxy-3-methylbutanoate. (R)-2,3-Dihydroxy-3-methylbutanoate + NADP+ <=> (S)-2-Acetolactate + NADPH + H+ (R04439, EC 1.1.1.86). Catalysed by ketol-acid reductoisomerase: ilvC (ARZXY2_1173).
  (R)-2,3-Dihydroxy-3-methylbutanoate => 3-Methyl-2-oxobutanoic acid. (R)-2,3-Dihydroxy-3-methylbutanoate <=> 3-Methyl-2-oxobutanoic acid + H2O (R04441, EC 4.2.1.9). Catalysed by dihydroxy-acid dehydratase: ilvD (ARZXY2_1170), ilvD (ARZXY2_3364).
  5,6-Dihydrouracil => 3-Ureidopropionate. 5,6-Dihydrouracil + H2O <=> 3-Ureidopropionate (R02269, EC 3.5.2.2). Catalysed by dihydropyrimidinase: hydA (ARZXY2_4097), hydA (ARZXY2_4607).
  3-Ureidopropionate => beta-Alanine. 3-Ureidopropionate + H2O <=> beta-Alanine + CO2 + Ammonia (R00905, EC 3.5.1.6). Catalysed by beta-ureidopropionase / N-carbamoyl-L-amino-acid hydrolase: ARZXY2_3245.
  Pantetheine => Pantetheine 4'-phosphate. ATP + Pantetheine <=> ADP + Pantetheine 4'-phosphate (R02971, EC 2.7.1.33). Catalysed by type I pantothenate kinase: coaA.
  N-((R)-Pantothenoyl)-L-cysteine => (R)-4'-Phosphopantothenoyl-L-cysteine. ATP + N-((R)-Pantothenoyl)-L-cysteine <=> ADP + (R)-4'-Phosphopantothenoyl-L-cysteine (R04391, EC 2.7.1.33). Catalysed by type I pantothenate kinase: coaA.

This pathway is Pantothenate and CoA biosynthesis - Arthrobacter sp. ZXY-2.
KEGG pathway arx00770
Class: Metabolism > Metabolism of cofactors and vitamins

## Modules complete in this genome
  Valine/isoleucine biosynthesis, pyruvate => valine / 2-oxobutanoate => isoleucine (M00019)
  Coenzyme A biosynthesis, pantothenate => CoA (M00120)
